pcYeast (hongzhonglu/Unified_Yeast_GEMs_Database): Reactions with no subsystem (part 95 of 154)
Organism: Saccharomyces cerevisiae S288C
16594 reactions and 677 genes.

11948. biosynthesis of YMR278W Peptide (YMR278W_translation)
   2542 H2O + 1296 ATP + 1246 GTP + 11 Ala-tRNA(GCA) + 8 Ala-tRNA(GCC) + 3 Ala-tRNA(GCG) + 16 Ala-tRNA(GCU) + 12 Arg-tRNA(AGA) + 2 Arg-tRNA(CGU) + 8 Asn-tRNA(AAC) + 24 Asn-tRNA(AAU) + 17 Asp-tRNA(GAC) + 21 Asp-tRNA(GAU) + 16 Gln-tRNA(CAA) + 6 Gln-tRNA(CAG) + 31 Glu-tRNA(GAA) + 12 Glu-tRNA(GAG) + 10 Gly-tRNA(GGC) + 4 Gly-tRNA(GGG) + 10 Gly-tRNA(GGU) + 7 His-tRNA(CAC) + 12 His-tRNA(CAU) + 14 Ile-tRNA(AUA) + 10 Ile-tRNA(AUC) + 11 Ile-tRNA(AUU) + 6 Leu-tRNA(CUA) + 3 Leu-tRNA(CUC) + 5 Leu-tRNA(CUG) + 6 Leu-tRNA(CUU) + 17 Leu-tRNA(UUA) + 13 Leu-tRNA(UUG) + 34 Lys-tRNA(AAA) + 13 Lys-tRNA(AAG) + Met1-tRNA(AUG1) + 16 Met2-tRNA(AUG) + 14 Phe-tRNA(UUC) + 21 Phe-tRNA(UUU) + 16 Pro-tRNA(CCA) + 2 Pro-tRNA(CCC) + 14 Pro-tRNA(CCU) + 2 Ser-tRNA(AGC) + 7 Ser-tRNA(UCA) + 7 Ser-tRNA(UCC) + 2 Ser-tRNA(UCG) + 12 Ser-tRNA(UCU) + 11 Thr-tRNA(ACA) + 6 Thr-tRNA(ACC) + 13 Thr-tRNA(ACU) + 10 Trp-tRNA(UGG) + 11 Tyr-tRNA(UAC) + 17 Tyr-tRNA(UAU) + 14 Val-tRNA(GUA) + 7 Val-tRNA(GUC) + 6 Val-tRNA(GUG) + 18 Val-tRNA(GUU) + 2 Arg-tRNA(AGG) + 3 Arg-tRNA(CGC) + 4 Cys-tRNA(UGC) + 2 Cys-tRNA(UGU) + 12 Gly-tRNA(GGA) + 3 Pro-tRNA(CCG) + 5 Ser-tRNA(AGU) + 2 Arg-tRNA(CGA) => 2542 H+ + 2542 phosphate + 1296 ADP + 1246 GDP + 34 tRNA(AAA) + 8 tRNA(AAC) + 13 tRNA(AAG) + 24 tRNA(AAU) + 11 tRNA(ACA) + 6 tRNA(ACC) + 13 tRNA(ACU) + 12 tRNA(AGA) + 2 tRNA(AGC) + 14 tRNA(AUA) + 10 tRNA(AUC) + 16 tRNA(AUG) + tRNA(AUG1) + 11 tRNA(AUU) + 16 tRNA(CAA) + 7 tRNA(CAC) + 6 tRNA(CAG) + 12 tRNA(CAU) + 16 tRNA(CCA) + 2 tRNA(CCC) + 14 tRNA(CCU) + 2 tRNA(CGU) + 6 tRNA(CUA) + 3 tRNA(CUC) + 5 tRNA(CUG) + 6 tRNA(CUU) + 31 tRNA(GAA) + 17 tRNA(GAC) + 12 tRNA(GAG) + 21 tRNA(GAU) + 11 tRNA(GCA) + 8 tRNA(GCC) + 3 tRNA(GCG) + 16 tRNA(GCU) + 10 tRNA(GGC) + 4 tRNA(GGG) + 10 tRNA(GGU) + 14 tRNA(GUA) + 7 tRNA(GUC) + 6 tRNA(GUG) + 18 tRNA(GUU) + 11 tRNA(UAC) + 17 tRNA(UAU) + 7 tRNA(UCA) + 7 tRNA(UCC) + 2 tRNA(UCG) + 12 tRNA(UCU) + 10 tRNA(UGG) + 17 tRNA(UUA) + 14 tRNA(UUC) + 13 tRNA(UUG) + 21 tRNA(UUU) + 2 tRNA(AGG) + 5 tRNA(AGU) + 3 tRNA(CCG) + 3 tRNA(CGC) + 12 tRNA(GGA) + 4 tRNA(UGC) + 2 tRNA(UGU) + 2 tRNA(CGA) + YMR278W_peptide  (cytoplasm)
   Genes: Ribosome

11949. YMR278W folding (YMR278W_folding_cytoplasm)
   YMR278W_peptide => YMR278W_folding  (cytoplasm)

11950. YMR278W Misfolding (YMR278W_misfolding_cytoplasm)
   YMR278W_folding => YMR278W_misfolding  (cytoplasm)

11951. YMR278W refolding (YMR278W_refolding_cytoplasm)
   YMR278W_misfolding => YMR278W_folding  (cytoplasm)

11952. YMR278W complex formation from its foldings (YMR278W_complex_formation_cytoplasm)
   YMR278W_folding => YMR278W_complex  (cytoplasm)

11953. YMR278W complex degradation_cytoplasm (YMR278W_complex_degradation_cytoplasm)
   YMR278W_complex => YMR278W_subunit  (cytoplasm)

11954. degradation of YMR278W Peptide (YMR278W_subunit_degradation)
   808 H2O + 808 ATP + YMR278W_subunit => 808 H+ + 808 phosphate + 43 L-glutamate + 17 L-methionine + 38 L-alanine + 22 L-glutamine + 808 ADP + 38 L-aspartate + 36 L-glycine + 21 L-arginine + 32 L-asparagine + 35 L-serine + 6 L-cysteine + 19 L-histidine + 35 L-isoleucine + 35 L-proline + 30 L-threonine + 10 L-tryptophan + 28 L-tyrosine + 50 L-leucine + 47 L-lysine + 35 L-phenylalanine + 45 L-valine  (cytoplasm)
   Genes: Proteasome

11955. YMR278W Misfolding degradation (YMR278W_degradation_misfolding_cytoplasm)
   YMR278W_misfolding => YMR278W_subunit  (cytoplasm)

11956. biosynthesis of YMR281W Peptide (YMR281W_translation)
   1319 H2O + 709 ATP + 610 GTP + 4 Ala-tRNA(GCA) + 6 Ala-tRNA(GCC) + 4 Ala-tRNA(GCG) + 4 Ala-tRNA(GCU) + 8 Arg-tRNA(AGA) + 2 Arg-tRNA(CGU) + 10 Asn-tRNA(AAC) + 12 Asn-tRNA(AAU) + 5 Asp-tRNA(GAC) + 10 Asp-tRNA(GAU) + 6 Gln-tRNA(CAA) + 5 Gln-tRNA(CAG) + 12 Glu-tRNA(GAA) + Glu-tRNA(GAG) + 3 Gly-tRNA(GGC) + 3 Gly-tRNA(GGU) + 4 His-tRNA(CAC) + 6 His-tRNA(CAU) + 11 Ile-tRNA(AUA) + 8 Ile-tRNA(AUC) + 9 Ile-tRNA(AUU) + 6 Leu-tRNA(CUA) + 3 Leu-tRNA(CUG) + 8 Leu-tRNA(CUU) + 4 Leu-tRNA(UUA) + 8 Leu-tRNA(UUG) + 9 Lys-tRNA(AAA) + 11 Lys-tRNA(AAG) + Met1-tRNA(AUG1) + 6 Met2-tRNA(AUG) + 3 Phe-tRNA(UUC) + 14 Phe-tRNA(UUU) + 3 Pro-tRNA(CCA) + 2 Pro-tRNA(CCC) + 5 Pro-tRNA(CCU) + 2 Ser-tRNA(AGC) + 7 Ser-tRNA(UCA) + 6 Ser-tRNA(UCC) + 2 Ser-tRNA(UCG) + 5 Ser-tRNA(UCU) + 4 Thr-tRNA(ACA) + 4 Thr-tRNA(ACC) + 4 Thr-tRNA(ACU) + 5 Trp-tRNA(UGG) + 7 Tyr-tRNA(UAC) + 10 Tyr-tRNA(UAU) + 6 Val-tRNA(GUA) + 6 Val-tRNA(GUC) + 3 Val-tRNA(GUG) + 7 Val-tRNA(GUU) + 2 Arg-tRNA(AGG) + Cys-tRNA(UGC) + Cys-tRNA(UGU) + Gly-tRNA(GGA) + 2 Pro-tRNA(CCG) + 2 Thr-tRNA(ACG) + Arg-tRNA(CGA) => 1319 H+ + 1319 phosphate + 709 ADP + 610 GDP + 9 tRNA(AAA) + 10 tRNA(AAC) + 11 tRNA(AAG) + 12 tRNA(AAU) + 4 tRNA(ACA) + 4 tRNA(ACC) + 4 tRNA(ACU) + 8 tRNA(AGA) + 2 tRNA(AGC) + 11 tRNA(AUA) + 8 tRNA(AUC) + 6 tRNA(AUG) + tRNA(AUG1) + 9 tRNA(AUU) + 6 tRNA(CAA) + 4 tRNA(CAC) + 5 tRNA(CAG) + 6 tRNA(CAU) + 3 tRNA(CCA) + 2 tRNA(CCC) + 5 tRNA(CCU) + 2 tRNA(CGU) + 6 tRNA(CUA) + 3 tRNA(CUG) + 8 tRNA(CUU) + 12 tRNA(GAA) + 5 tRNA(GAC) + tRNA(GAG) + 10 tRNA(GAU) + 4 tRNA(GCA) + 6 tRNA(GCC) + 4 tRNA(GCG) + 4 tRNA(GCU) + 3 tRNA(GGC) + 3 tRNA(GGU) + 6 tRNA(GUA) + 6 tRNA(GUC) + 3 tRNA(GUG) + 7 tRNA(GUU) + 7 tRNA(UAC) + 10 tRNA(UAU) + 7 tRNA(UCA) + 6 tRNA(UCC) + 2 tRNA(UCG) + 5 tRNA(UCU) + 5 tRNA(UGG) + 4 tRNA(UUA) + 3 tRNA(UUC) + 8 tRNA(UUG) + 14 tRNA(UUU) + 2 tRNA(ACG) + 2 tRNA(AGG) + 2 tRNA(CCG) + tRNA(GGA) + tRNA(UGC) + tRNA(UGU) + tRNA(CGA) + YMR281W_peptide  (cytoplasm)
   Genes: Ribosome

11957. biosynthesis of YMR289W Peptide (YMR289W_translation)
   1498 H2O + 748 ATP + 750 GTP + 5 Ala-tRNA(GCA) + Ala-tRNA(GCC) + 2 Ala-tRNA(GCG) + 6 Ala-tRNA(GCU) + 7 Arg-tRNA(AGA) + 2 Arg-tRNA(CGU) + 9 Asn-tRNA(AAC) + 12 Asn-tRNA(AAU) + 7 Asp-tRNA(GAC) + 17 Asp-tRNA(GAU) + 8 Gln-tRNA(CAA) + 5 Gln-tRNA(CAG) + 18 Glu-tRNA(GAA) + 8 Glu-tRNA(GAG) + 6 Gly-tRNA(GGC) + 6 Gly-tRNA(GGU) + His-tRNA(CAC) + 4 His-tRNA(CAU) + 10 Ile-tRNA(AUA) + 4 Ile-tRNA(AUC) + 14 Ile-tRNA(AUU) + 4 Leu-tRNA(CUA) + 3 Leu-tRNA(CUC) + 4 Leu-tRNA(CUG) + 5 Leu-tRNA(CUU) + 13 Leu-tRNA(UUA) + 8 Leu-tRNA(UUG) + 13 Lys-tRNA(AAA) + 9 Lys-tRNA(AAG) + Met1-tRNA(AUG1) + 12 Met2-tRNA(AUG) + 6 Phe-tRNA(UUC) + 8 Phe-tRNA(UUU) + 4 Pro-tRNA(CCA) + 7 Pro-tRNA(CCU) + 3 Ser-tRNA(AGC) + 11 Ser-tRNA(UCA) + 3 Ser-tRNA(UCC) + Ser-tRNA(UCG) + 7 Ser-tRNA(UCU) + 9 Thr-tRNA(ACA) + 5 Thr-tRNA(ACC) + 7 Thr-tRNA(ACU) + 3 Trp-tRNA(UGG) + 7 Tyr-tRNA(UAC) + 8 Tyr-tRNA(UAU) + 4 Val-tRNA(GUA) + 4 Val-tRNA(GUC) + 4 Val-tRNA(GUG) + 11 Val-tRNA(GUU) + 5 Arg-tRNA(AGG) + 2 Arg-tRNA(CGC) + 2 Arg-tRNA(CGG) + 6 Cys-tRNA(UGC) + 2 Cys-tRNA(UGU) + 10 Gly-tRNA(GGA) + Pro-tRNA(CCG) + 4 Ser-tRNA(AGU) + 2 Thr-tRNA(ACG) + 4 Arg-tRNA(CGA) => 1498 H+ + 1498 phosphate + 748 ADP + 750 GDP + 13 tRNA(AAA) + 9 tRNA(AAC) + 9 tRNA(AAG) + 12 tRNA(AAU) + 9 tRNA(ACA) + 5 tRNA(ACC) + 7 tRNA(ACU) + 7 tRNA(AGA) + 3 tRNA(AGC) + 10 tRNA(AUA) + 4 tRNA(AUC) + 12 tRNA(AUG) + tRNA(AUG1) + 14 tRNA(AUU) + 8 tRNA(CAA) + tRNA(CAC) + 5 tRNA(CAG) + 4 tRNA(CAU) + 4 tRNA(CCA) + 7 tRNA(CCU) + 2 tRNA(CGU) + 4 tRNA(CUA) + 3 tRNA(CUC) + 4 tRNA(CUG) + 5 tRNA(CUU) + 18 tRNA(GAA) + 7 tRNA(GAC) + 8 tRNA(GAG) + 17 tRNA(GAU) + 5 tRNA(GCA) + tRNA(GCC) + 2 tRNA(GCG) + 6 tRNA(GCU) + 6 tRNA(GGC) + 6 tRNA(GGU) + 4 tRNA(GUA) + 4 tRNA(GUC) + 4 tRNA(GUG) + 11 tRNA(GUU) + 7 tRNA(UAC) + 8 tRNA(UAU) + 11 tRNA(UCA) + 3 tRNA(UCC) + tRNA(UCG) + 7 tRNA(UCU) + 3 tRNA(UGG) + 13 tRNA(UUA) + 6 tRNA(UUC) + 8 tRNA(UUG) + 8 tRNA(UUU) + 2 tRNA(ACG) + 5 tRNA(AGG) + 4 tRNA(AGU) + tRNA(CCG) + 2 tRNA(CGC) + 2 tRNA(CGG) + 10 tRNA(GGA) + 6 tRNA(UGC) + 2 tRNA(UGU) + 4 tRNA(CGA) + YMR289W_peptide  (cytoplasm)
   Genes: Ribosome

11958. YMR289W folding (YMR289W_folding_cytoplasm)
   YMR289W_peptide => YMR289W_folding  (cytoplasm)

11959. YMR289W Misfolding (YMR289W_misfolding_cytoplasm)
   YMR289W_folding => YMR289W_misfolding  (cytoplasm)

11960. YMR289W refolding (YMR289W_refolding_cytoplasm)
   YMR289W_misfolding => YMR289W_folding  (cytoplasm)

11961. YMR289W complex formation from its foldings (YMR289W_complex_formation_cytoplasm)
   YMR289W_folding => YMR289W_complex  (cytoplasm)

11962. YMR289W complex degradation_cytoplasm (YMR289W_complex_degradation_cytoplasm)
   YMR289W_complex => YMR289W_subunit  (cytoplasm)

11963. degradation of YMR289W Peptide (YMR289W_subunit_degradation)
   486 H2O + 486 ATP + YMR289W_subunit => 486 H+ + 486 phosphate + 26 L-glutamate + 13 L-methionine + 14 L-alanine + 13 L-glutamine + 486 ADP + 24 L-aspartate + 22 L-glycine + 22 L-arginine + 21 L-asparagine + 29 L-serine + 8 L-cysteine + 5 L-histidine + 28 L-isoleucine + 12 L-proline + 23 L-threonine + 3 L-tryptophan + 15 L-tyrosine + 37 L-leucine + 22 L-lysine + 14 L-phenylalanine + 23 L-valine  (cytoplasm)
   Genes: Proteasome

11964. YMR289W Misfolding degradation (YMR289W_degradation_misfolding_cytoplasm)
   YMR289W_misfolding => YMR289W_subunit  (cytoplasm)

11965. biosynthesis of YMR293C Peptide (YMR293C_translation)
   1896 H2O + 966 ATP + 930 GTP + 7 Ala-tRNA(GCA) + 5 Ala-tRNA(GCC) + 2 Ala-tRNA(GCG) + 6 Ala-tRNA(GCU) + 9 Arg-tRNA(AGA) + Arg-tRNA(CGU) + 6 Asn-tRNA(AAC) + 17 Asn-tRNA(AAU) + 7 Asp-tRNA(GAC) + 19 Asp-tRNA(GAU) + 3 Gln-tRNA(CAA) + 2 Gln-tRNA(CAG) + 19 Glu-tRNA(GAA) + 5 Glu-tRNA(GAG) + 6 Gly-tRNA(GGC) + 6 Gly-tRNA(GGG) + 10 Gly-tRNA(GGU) + His-tRNA(CAC) + 6 His-tRNA(CAU) + 14 Ile-tRNA(AUA) + 10 Ile-tRNA(AUC) + 10 Ile-tRNA(AUU) + 9 Leu-tRNA(CUA) + 3 Leu-tRNA(CUC) + 3 Leu-tRNA(CUG) + 5 Leu-tRNA(CUU) + 22 Leu-tRNA(UUA) + 8 Leu-tRNA(UUG) + 19 Lys-tRNA(AAA) + 18 Lys-tRNA(AAG) + Met1-tRNA(AUG1) + 6 Met2-tRNA(AUG) + 9 Phe-tRNA(UUC) + 13 Phe-tRNA(UUU) + 8 Pro-tRNA(CCA) + 7 Pro-tRNA(CCC) + 8 Pro-tRNA(CCU) + 3 Ser-tRNA(AGC) + 15 Ser-tRNA(UCA) + 11 Ser-tRNA(UCC) + 3 Ser-tRNA(UCG) + 11 Ser-tRNA(UCU) + 11 Thr-tRNA(ACA) + 2 Thr-tRNA(ACC) + 8 Thr-tRNA(ACU) + 2 Tyr-tRNA(UAC) + 15 Tyr-tRNA(UAU) + 11 Val-tRNA(GUA) + 5 Val-tRNA(GUC) + 4 Val-tRNA(GUG) + 11 Val-tRNA(GUU) + 5 Arg-tRNA(AGG) + Arg-tRNA(CGC) + Arg-tRNA(CGG) + 3 Cys-tRNA(UGC) + 3 Cys-tRNA(UGU) + 15 Gly-tRNA(GGA) + 4 Pro-tRNA(CCG) + 6 Ser-tRNA(AGU) + 2 Thr-tRNA(ACG) + 2 Arg-tRNA(CGA) => 1896 H+ + 1896 phosphate + 966 ADP + 930 GDP + 19 tRNA(AAA) + 6 tRNA(AAC) + 18 tRNA(AAG) + 17 tRNA(AAU) + 11 tRNA(ACA) + 2 tRNA(ACC) + 8 tRNA(ACU) + 9 tRNA(AGA) + 3 tRNA(AGC) + 14 tRNA(AUA) + 10 tRNA(AUC) + 6 tRNA(AUG) + tRNA(AUG1) + 10 tRNA(AUU) + 3 tRNA(CAA) + tRNA(CAC) + 2 tRNA(CAG) + 6 tRNA(CAU) + 8 tRNA(CCA) + 7 tRNA(CCC) + 8 tRNA(CCU) + tRNA(CGU) + 9 tRNA(CUA) + 3 tRNA(CUC) + 3 tRNA(CUG) + 5 tRNA(CUU) + 19 tRNA(GAA) + 7 tRNA(GAC) + 5 tRNA(GAG) + 19 tRNA(GAU) + 7 tRNA(GCA) + 5 tRNA(GCC) + 2 tRNA(GCG) + 6 tRNA(GCU) + 6 tRNA(GGC) + 6 tRNA(GGG) + 10 tRNA(GGU) + 11 tRNA(GUA) + 5 tRNA(GUC) + 4 tRNA(GUG) + 11 tRNA(GUU) + 2 tRNA(UAC) + 15 tRNA(UAU) + 15 tRNA(UCA) + 11 tRNA(UCC) + 3 tRNA(UCG) + 11 tRNA(UCU) + 22 tRNA(UUA) + 9 tRNA(UUC) + 8 tRNA(UUG) + 13 tRNA(UUU) + 2 tRNA(ACG) + 5 tRNA(AGG) + 6 tRNA(AGU) + 4 tRNA(CCG) + tRNA(CGC) + tRNA(CGG) + 15 tRNA(GGA) + 3 tRNA(UGC) + 3 tRNA(UGU) + 2 tRNA(CGA) + YMR293C_peptide  (cytoplasm)
   Genes: Ribosome

11966. YMR293C folding (YMR293C_folding_cytoplasm)
   YMR293C_peptide => YMR293C_folding  (cytoplasm)

11967. YMR293C Misfolding (YMR293C_misfolding_cytoplasm)
   YMR293C_folding => YMR293C_misfolding  (cytoplasm)

11968. YMR293C refolding (YMR293C_refolding_cytoplasm)
   YMR293C_misfolding => YMR293C_folding  (cytoplasm)

11969. YMR293C complex formation from its foldings (YMR293C_complex_formation_cytoplasm)
   YMR293C_folding => YMR293C_complex  (cytoplasm)

11970. YMR293C complex degradation_cytoplasm (YMR293C_complex_degradation_cytoplasm)
   YMR293C_complex => YMR293C_subunit  (cytoplasm)

11971. degradation of YMR293C Peptide (YMR293C_subunit_degradation)
   603 H2O + 603 ATP + YMR293C_subunit => 603 H+ + 603 phosphate + 24 L-glutamate + 7 L-methionine + 20 L-alanine + 5 L-glutamine + 603 ADP + 26 L-aspartate + 37 L-glycine + 19 L-arginine + 23 L-asparagine + 49 L-serine + 6 L-cysteine + 7 L-histidine + 34 L-isoleucine + 27 L-proline + 23 L-threonine + 17 L-tyrosine + 50 L-leucine + 37 L-lysine + 22 L-phenylalanine + 31 L-valine  (cytoplasm)
   Genes: Proteasome

11972. YMR293C Misfolding degradation (YMR293C_degradation_misfolding_cytoplasm)
   YMR293C_misfolding => YMR293C_subunit  (cytoplasm)

11973. biosynthesis of YMR296C Peptide (YMR296C_translation)
   2574 H2O + 1456 ATP + 1118 GTP + 10 Ala-tRNA(GCA) + 14 Ala-tRNA(GCC) + 2 Ala-tRNA(GCG) + 10 Ala-tRNA(GCU) + 5 Arg-tRNA(AGA) + 4 Arg-tRNA(CGU) + 20 Asn-tRNA(AAC) + 9 Asn-tRNA(AAU) + 15 Asp-tRNA(GAC) + 9 Asp-tRNA(GAU) + 14 Gln-tRNA(CAA) + 16 Gln-tRNA(CAG) + 13 Glu-tRNA(GAA) + 20 Glu-tRNA(GAG) + 6 Gly-tRNA(GGC) + 7 Gly-tRNA(GGG) + 11 Gly-tRNA(GGU) + 5 His-tRNA(CAC) + 7 His-tRNA(CAU) + 3 Ile-tRNA(AUA) + 14 Ile-tRNA(AUC) + 17 Ile-tRNA(AUU) + 11 Leu-tRNA(CUA) + 2 Leu-tRNA(CUC) + 12 Leu-tRNA(CUG) + 6 Leu-tRNA(CUU) + 8 Leu-tRNA(UUA) + 19 Leu-tRNA(UUG) + 18 Lys-tRNA(AAA) + 16 Lys-tRNA(AAG) + Met1-tRNA(AUG1) + 9 Met2-tRNA(AUG) + 14 Phe-tRNA(UUC) + 10 Phe-tRNA(UUU) + 9 Pro-tRNA(CCA) + 11 Pro-tRNA(CCC) + 5 Pro-tRNA(CCU) + 2 Ser-tRNA(AGC) + 6 Ser-tRNA(UCA) + 19 Ser-tRNA(UCC) + 8 Ser-tRNA(UCG) + 9 Ser-tRNA(UCU) + 6 Thr-tRNA(ACA) + 17 Thr-tRNA(ACC) + 8 Thr-tRNA(ACU) + 3 Trp-tRNA(UGG) + 19 Tyr-tRNA(UAC) + 5 Tyr-tRNA(UAU) + 2 Val-tRNA(GUA) + 14 Val-tRNA(GUC) + 9 Val-tRNA(GUG) + 15 Val-tRNA(GUU) + 3 Arg-tRNA(AGG) + 2 Arg-tRNA(CGC) + 4 Cys-tRNA(UGC) + 8 Cys-tRNA(UGU) + 2 Gly-tRNA(GGA) + 5 Pro-tRNA(CCG) + 3 Ser-tRNA(AGU) + 7 Thr-tRNA(ACG) => 2574 H+ + 2574 phosphate + 1456 ADP + 1118 GDP + 18 tRNA(AAA) + 20 tRNA(AAC) + 16 tRNA(AAG) + 9 tRNA(AAU) + 6 tRNA(ACA) + 17 tRNA(ACC) + 8 tRNA(ACU) + 5 tRNA(AGA) + 2 tRNA(AGC) + 3 tRNA(AUA) + 14 tRNA(AUC) + 9 tRNA(AUG) + tRNA(AUG1) + 17 tRNA(AUU) + 14 tRNA(CAA) + 5 tRNA(CAC) + 16 tRNA(CAG) + 7 tRNA(CAU) + 9 tRNA(CCA) + 11 tRNA(CCC) + 5 tRNA(CCU) + 4 tRNA(CGU) + 11 tRNA(CUA) + 2 tRNA(CUC) + 12 tRNA(CUG) + 6 tRNA(CUU) + 13 tRNA(GAA) + 15 tRNA(GAC) + 20 tRNA(GAG) + 9 tRNA(GAU) + 10 tRNA(GCA) + 14 tRNA(GCC) + 2 tRNA(GCG) + 10 tRNA(GCU) + 6 tRNA(GGC) + 7 tRNA(GGG) + 11 tRNA(GGU) + 2 tRNA(GUA) + 14 tRNA(GUC) + 9 tRNA(GUG) + 15 tRNA(GUU) + 19 tRNA(UAC) + 5 tRNA(UAU) + 6 tRNA(UCA) + 19 tRNA(UCC) + 8 tRNA(UCG) + 9 tRNA(UCU) + 3 tRNA(UGG) + 8 tRNA(UUA) + 14 tRNA(UUC) + 19 tRNA(UUG) + 10 tRNA(UUU) + 7 tRNA(ACG) + 3 tRNA(AGG) + 3 tRNA(AGU) + 5 tRNA(CCG) + 2 tRNA(CGC) + 2 tRNA(GGA) + 4 tRNA(UGC) + 8 tRNA(UGU) + YMR296C_peptide  (cytoplasm)
   Genes: Ribosome

11974. biosynthesis of YMR298W Peptide (YMR298W_translation)
   630 H2O + 328 ATP + 302 GTP + Ala-tRNA(GCA) + Ala-tRNA(GCG) + 5 Ala-tRNA(GCU) + 4 Arg-tRNA(AGA) + Arg-tRNA(CGU) + Asn-tRNA(AAC) + 4 Asn-tRNA(AAU) + 3 Asp-tRNA(GAC) + 5 Asp-tRNA(GAU) + 2 Gln-tRNA(CAA) + Gln-tRNA(CAG) + 9 Glu-tRNA(GAA) + 2 Glu-tRNA(GAG) + 3 Gly-tRNA(GGC) + 2 Gly-tRNA(GGG) + 3 Gly-tRNA(GGU) + 3 His-tRNA(CAC) + 2 His-tRNA(CAU) + 2 Ile-tRNA(AUA) + 7 Ile-tRNA(AUC) + 5 Ile-tRNA(AUU) + Leu-tRNA(CUA) + Leu-tRNA(CUC) + 2 Leu-tRNA(CUG) + Leu-tRNA(CUU) + 2 Leu-tRNA(UUA) + Leu-tRNA(UUG) + 7 Lys-tRNA(AAA) + 4 Lys-tRNA(AAG) + Met1-tRNA(AUG1) + Met2-tRNA(AUG) + 5 Phe-tRNA(UUC) + Phe-tRNA(UUU) + 7 Pro-tRNA(CCA) + 4 Pro-tRNA(CCC) + Pro-tRNA(CCU) + 3 Ser-tRNA(UCA) + Ser-tRNA(UCC) + Ser-tRNA(UCG) + 3 Ser-tRNA(UCU) + 4 Thr-tRNA(ACA) + Thr-tRNA(ACC) + 4 Thr-tRNA(ACU) + 2 Trp-tRNA(UGG) + 4 Tyr-tRNA(UAC) + 6 Tyr-tRNA(UAU) + 3 Val-tRNA(GUA) + 2 Val-tRNA(GUC) + 4 Val-tRNA(GUU) + Arg-tRNA(CGC) + Cys-tRNA(UGC) + 4 Cys-tRNA(UGU) + Ser-tRNA(AGU) => 630 H+ + 630 phosphate + 328 ADP + 302 GDP + 7 tRNA(AAA) + tRNA(AAC) + 4 tRNA(AAG) + 4 tRNA(AAU) + 4 tRNA(ACA) + tRNA(ACC) + 4 tRNA(ACU) + 4 tRNA(AGA) + 2 tRNA(AUA) + 7 tRNA(AUC) + tRNA(AUG) + tRNA(AUG1) + 5 tRNA(AUU) + 2 tRNA(CAA) + 3 tRNA(CAC) + tRNA(CAG) + 2 tRNA(CAU) + 7 tRNA(CCA) + 4 tRNA(CCC) + tRNA(CCU) + tRNA(CGU) + tRNA(CUA) + tRNA(CUC) + 2 tRNA(CUG) + tRNA(CUU) + 9 tRNA(GAA) + 3 tRNA(GAC) + 2 tRNA(GAG) + 5 tRNA(GAU) + tRNA(GCA) + tRNA(GCG) + 5 tRNA(GCU) + 3 tRNA(GGC) + 2 tRNA(GGG) + 3 tRNA(GGU) + 3 tRNA(GUA) + 2 tRNA(GUC) + 4 tRNA(GUU) + 4 tRNA(UAC) + 6 tRNA(UAU) + 3 tRNA(UCA) + tRNA(UCC) + tRNA(UCG) + 3 tRNA(UCU) + 2 tRNA(UGG) + 2 tRNA(UUA) + 5 tRNA(UUC) + tRNA(UUG) + tRNA(UUU) + tRNA(AGU) + tRNA(CGC) + tRNA(UGC) + 4 tRNA(UGU) + YMR298W_peptide  (cytoplasm)
   Genes: Ribosome

11975. biosynthesis of YMR300C Peptide (YMR300C_translation)
   2157 H2O + 1135 ATP + 1022 GTP + 11 Ala-tRNA(GCA) + 7 Ala-tRNA(GCC) + 4 Ala-tRNA(GCG) + 17 Ala-tRNA(GCU) + 16 Arg-tRNA(AGA) + 9 Arg-tRNA(CGU) + 17 Asn-tRNA(AAC) + 14 Asn-tRNA(AAU) + 10 Asp-tRNA(GAC) + 21 Asp-tRNA(GAU) + 11 Gln-tRNA(CAA) + Gln-tRNA(CAG) + 29 Glu-tRNA(GAA) + 7 Glu-tRNA(GAG) + 5 Gly-tRNA(GGC) + 2 Gly-tRNA(GGG) + 29 Gly-tRNA(GGU) + 4 His-tRNA(CAC) + 6 His-tRNA(CAU) + 4 Ile-tRNA(AUA) + 7 Ile-tRNA(AUC) + 21 Ile-tRNA(AUU) + 4 Leu-tRNA(CUA) + 3 Leu-tRNA(CUG) + 3 Leu-tRNA(CUU) + 16 Leu-tRNA(UUA) + 12 Leu-tRNA(UUG) + 13 Lys-tRNA(AAA) + 16 Lys-tRNA(AAG) + Met1-tRNA(AUG1) + 9 Met2-tRNA(AUG) + 8 Phe-tRNA(UUC) + 12 Phe-tRNA(UUU) + 8 Pro-tRNA(CCA) + Pro-tRNA(CCC) + 9 Pro-tRNA(CCU) + Ser-tRNA(AGC) + 10 Ser-tRNA(UCA) + 3 Ser-tRNA(UCC) + 3 Ser-tRNA(UCG) + 7 Ser-tRNA(UCU) + 7 Thr-tRNA(ACA) + 6 Thr-tRNA(ACC) + 9 Thr-tRNA(ACU) + 10 Tyr-tRNA(UAC) + 15 Tyr-tRNA(UAU) + 7 Val-tRNA(GUA) + 7 Val-tRNA(GUC) + 6 Val-tRNA(GUG) + 19 Val-tRNA(GUU) + 6 Arg-tRNA(AGG) + 3 Cys-tRNA(UGC) + 11 Cys-tRNA(UGU) + 5 Gly-tRNA(GGA) + 3 Pro-tRNA(CCG) + 4 Ser-tRNA(AGU) + Thr-tRNA(ACG) => 2157 H+ + 2157 phosphate + 1135 ADP + 1022 GDP + 13 tRNA(AAA) + 17 tRNA(AAC) + 16 tRNA(AAG) + 14 tRNA(AAU) + 7 tRNA(ACA) + 6 tRNA(ACC) + 9 tRNA(ACU) + 16 tRNA(AGA) + tRNA(AGC) + 4 tRNA(AUA) + 7 tRNA(AUC) + 9 tRNA(AUG) + tRNA(AUG1) + 21 tRNA(AUU) + 11 tRNA(CAA) + 4 tRNA(CAC) + tRNA(CAG) + 6 tRNA(CAU) + 8 tRNA(CCA) + tRNA(CCC) + 9 tRNA(CCU) + 9 tRNA(CGU) + 4 tRNA(CUA) + 3 tRNA(CUG) + 3 tRNA(CUU) + 29 tRNA(GAA) + 10 tRNA(GAC) + 7 tRNA(GAG) + 21 tRNA(GAU) + 11 tRNA(GCA) + 7 tRNA(GCC) + 4 tRNA(GCG) + 17 tRNA(GCU) + 5 tRNA(GGC) + 2 tRNA(GGG) + 29 tRNA(GGU) + 7 tRNA(GUA) + 7 tRNA(GUC) + 6 tRNA(GUG) + 19 tRNA(GUU) + 10 tRNA(UAC) + 15 tRNA(UAU) + 10 tRNA(UCA) + 3 tRNA(UCC) + 3 tRNA(UCG) + 7 tRNA(UCU) + 16 tRNA(UUA) + 8 tRNA(UUC) + 12 tRNA(UUG) + 12 tRNA(UUU) + tRNA(ACG) + 6 tRNA(AGG) + 4 tRNA(AGU) + 3 tRNA(CCG) + 5 tRNA(GGA) + 3 tRNA(UGC) + 11 tRNA(UGU) + YMR300C_peptide  (cytoplasm)
   Genes: Ribosome

11976. YMR300C folding (YMR300C_folding_cytoplasm)
   YMR300C_peptide => YMR300C_folding  (cytoplasm)

11977. YMR300C Misfolding (YMR300C_misfolding_cytoplasm)
   YMR300C_folding => YMR300C_misfolding  (cytoplasm)

11978. YMR300C refolding (YMR300C_refolding_cytoplasm)
   YMR300C_misfolding => YMR300C_folding  (cytoplasm)

11979. YMR300C complex formation from its foldings (YMR300C_complex_formation_cytoplasm)
   YMR300C_folding => YMR300C_complex  (cytoplasm)

11980. YMR300C complex degradation_cytoplasm (YMR300C_complex_degradation_cytoplasm)
   YMR300C_complex => YMR300C_subunit  (cytoplasm)

11981. degradation of YMR300C Peptide (YMR300C_subunit_degradation)
   663 H2O + 663 ATP + YMR300C_subunit => 663 H+ + 663 phosphate + 36 L-glutamate + 10 L-methionine + 39 L-alanine + 12 L-glutamine + 663 ADP + 31 L-aspartate + 41 L-glycine + 31 L-arginine + 31 L-asparagine + 28 L-serine + 14 L-cysteine + 10 L-histidine + 32 L-isoleucine + 21 L-proline + 23 L-threonine + 25 L-tyrosine + 38 L-leucine + 29 L-lysine + 20 L-phenylalanine + 39 L-valine  (cytoplasm)
   Genes: Proteasome

11982. YMR300C Misfolding degradation (YMR300C_degradation_misfolding_cytoplasm)
   YMR300C_misfolding => YMR300C_subunit  (cytoplasm)

11983. biosynthesis of YMR303C Peptide (YMR303C_translation)
   1471 H2O + 773 ATP + 698 GTP + 3 Ala-tRNA(GCA) + 12 Ala-tRNA(GCC) + 4 Ala-tRNA(GCG) + 18 Ala-tRNA(GCU) + 7 Arg-tRNA(AGA) + 12 Asn-tRNA(AAC) + Asn-tRNA(AAU) + 9 Asp-tRNA(GAC) + 6 Asp-tRNA(GAU) + 6 Gln-tRNA(CAA) + 18 Glu-tRNA(GAA) + 3 Glu-tRNA(GAG) + 8 Gly-tRNA(GGC) + Gly-tRNA(GGG) + 32 Gly-tRNA(GGU) + 9 His-tRNA(CAC) + 2 His-tRNA(CAU) + Ile-tRNA(AUA) + 12 Ile-tRNA(AUC) + 9 Ile-tRNA(AUU) + 2 Leu-tRNA(CUA) + Leu-tRNA(CUC) + 7 Leu-tRNA(UUA) + 15 Leu-tRNA(UUG) + 4 Lys-tRNA(AAA) + 20 Lys-tRNA(AAG) + Met1-tRNA(AUG1) + 4 Met2-tRNA(AUG) + 6 Phe-tRNA(UUC) + 2 Phe-tRNA(UUU) + 12 Pro-tRNA(CCA) + Pro-tRNA(CCC) + 2 Pro-tRNA(CCU) + Ser-tRNA(AGC) + 7 Ser-tRNA(UCC) + Ser-tRNA(UCG) + 14 Ser-tRNA(UCU) + 9 Thr-tRNA(ACC) + 5 Thr-tRNA(ACU) + 5 Trp-tRNA(UGG) + 12 Tyr-tRNA(UAC) + Tyr-tRNA(UAU) + 3 Val-tRNA(GUA) + 12 Val-tRNA(GUC) + Val-tRNA(GUG) + 16 Val-tRNA(GUU) + Arg-tRNA(AGG) + 2 Cys-tRNA(UGC) + 6 Cys-tRNA(UGU) + Gly-tRNA(GGA) + Ser-tRNA(AGU) => 1471 H+ + 1471 phosphate + 773 ADP + 698 GDP + 4 tRNA(AAA) + 12 tRNA(AAC) + 20 tRNA(AAG) + tRNA(AAU) + 9 tRNA(ACC) + 5 tRNA(ACU) + 7 tRNA(AGA) + tRNA(AGC) + tRNA(AUA) + 12 tRNA(AUC) + 4 tRNA(AUG) + tRNA(AUG1) + 9 tRNA(AUU) + 6 tRNA(CAA) + 9 tRNA(CAC) + 2 tRNA(CAU) + 12 tRNA(CCA) + tRNA(CCC) + 2 tRNA(CCU) + 2 tRNA(CUA) + tRNA(CUC) + 18 tRNA(GAA) + 9 tRNA(GAC) + 3 tRNA(GAG) + 6 tRNA(GAU) + 3 tRNA(GCA) + 12 tRNA(GCC) + 4 tRNA(GCG) + 18 tRNA(GCU) + 8 tRNA(GGC) + tRNA(GGG) + 32 tRNA(GGU) + 3 tRNA(GUA) + 12 tRNA(GUC) + tRNA(GUG) + 16 tRNA(GUU) + 12 tRNA(UAC) + tRNA(UAU) + 7 tRNA(UCC) + tRNA(UCG) + 14 tRNA(UCU) + 5 tRNA(UGG) + 7 tRNA(UUA) + 6 tRNA(UUC) + 15 tRNA(UUG) + 2 tRNA(UUU) + tRNA(AGG) + tRNA(AGU) + tRNA(GGA) + 2 tRNA(UGC) + 6 tRNA(UGU) + YMR303C_peptide  (cytoplasm)
   Genes: Ribosome

11984. YMR303C folding (YMR303C_folding_cytoplasm)
   YMR303C_peptide => YMR303C_folding  (cytoplasm)

11985. YMR303C Misfolding (YMR303C_misfolding_cytoplasm)
   YMR303C_folding => YMR303C_misfolding  (cytoplasm)

11986. YMR303C refolding (YMR303C_refolding_cytoplasm)
   YMR303C_misfolding => YMR303C_folding  (cytoplasm)

11987. YMR303C complex formation from its foldings (YMR303C_complex_formation_cytoplasm)
   4 YMR303C_folding => YMR303C_complex  (cytoplasm)

11988. YMR303C complex degradation_cytoplasm (YMR303C_complex_degradation_cytoplasm)
   YMR303C_complex => 4 YMR303C_subunit  (cytoplasm)

11989. degradation of YMR303C Peptide (YMR303C_subunit_degradation)
   452 H2O + 452 ATP + YMR303C_subunit => 452 H+ + 452 phosphate + 21 L-glutamate + 5 L-methionine + 37 L-alanine + 6 L-glutamine + 452 ADP + 15 L-aspartate + 42 L-glycine + 8 L-arginine + 13 L-asparagine + 24 L-serine + 8 L-cysteine + 11 L-histidine + 22 L-isoleucine + 15 L-proline + 14 L-threonine + 5 L-tryptophan + 13 L-tyrosine + 25 L-leucine + 24 L-lysine + 8 L-phenylalanine + 32 L-valine  (cytoplasm)
   Genes: Proteasome

11990. YMR303C Misfolding degradation (YMR303C_degradation_misfolding_cytoplasm)
   YMR303C_misfolding => YMR303C_subunit  (cytoplasm)

11991. biosynthesis of YMR313C Peptide (YMR313C_translation)
   2589 H2O + 1303 ATP + 1286 GTP + 11 Ala-tRNA(GCA) + 4 Ala-tRNA(GCC) + 6 Ala-tRNA(GCG) + 5 Ala-tRNA(GCU) + 12 Arg-tRNA(AGA) + Arg-tRNA(CGU) + 16 Asn-tRNA(AAC) + 27 Asn-tRNA(AAU) + 7 Asp-tRNA(GAC) + 17 Asp-tRNA(GAU) + 15 Gln-tRNA(CAA) + 7 Gln-tRNA(CAG) + 26 Glu-tRNA(GAA) + 15 Glu-tRNA(GAG) + 6 Gly-tRNA(GGC) + 4 Gly-tRNA(GGG) + 13 Gly-tRNA(GGU) + 5 His-tRNA(CAC) + 7 His-tRNA(CAU) + 19 Ile-tRNA(AUA) + 8 Ile-tRNA(AUC) + 27 Ile-tRNA(AUU) + 13 Leu-tRNA(CUA) + Leu-tRNA(CUC) + 9 Leu-tRNA(CUG) + 8 Leu-tRNA(CUU) + 25 Leu-tRNA(UUA) + 24 Leu-tRNA(UUG) + 22 Lys-tRNA(AAA) + 21 Lys-tRNA(AAG) + Met1-tRNA(AUG1) + 13 Met2-tRNA(AUG) + 10 Phe-tRNA(UUC) + 17 Phe-tRNA(UUU) + 13 Pro-tRNA(CCA) + 5 Pro-tRNA(CCC) + 10 Pro-tRNA(CCU) + 6 Ser-tRNA(AGC) + 14 Ser-tRNA(UCA) + 4 Ser-tRNA(UCC) + 4 Ser-tRNA(UCG) + 9 Ser-tRNA(UCU) + 15 Thr-tRNA(ACA) + 6 Thr-tRNA(ACC) + 12 Thr-tRNA(ACU) + 7 Trp-tRNA(UGG) + 7 Tyr-tRNA(UAC) + 20 Tyr-tRNA(UAU) + 11 Val-tRNA(GUA) + 7 Val-tRNA(GUC) + 10 Val-tRNA(GUG) + 11 Val-tRNA(GUU) + 9 Arg-tRNA(AGG) + 5 Arg-tRNA(CGG) + 5 Cys-tRNA(UGC) + 7 Cys-tRNA(UGU) + 4 Gly-tRNA(GGA) + 4 Pro-tRNA(CCG) + 6 Ser-tRNA(AGU) + 6 Thr-tRNA(ACG) + 3 Arg-tRNA(CGA) => 2589 H+ + 2589 phosphate + 1303 ADP + 1286 GDP + 22 tRNA(AAA) + 16 tRNA(AAC) + 21 tRNA(AAG) + 27 tRNA(AAU) + 15 tRNA(ACA) + 6 tRNA(ACC) + 12 tRNA(ACU) + 12 tRNA(AGA) + 6 tRNA(AGC) + 19 tRNA(AUA) + 8 tRNA(AUC) + 13 tRNA(AUG) + tRNA(AUG1) + 27 tRNA(AUU) + 15 tRNA(CAA) + 5 tRNA(CAC) + 7 tRNA(CAG) + 7 tRNA(CAU) + 13 tRNA(CCA) + 5 tRNA(CCC) + 10 tRNA(CCU) + tRNA(CGU) + 13 tRNA(CUA) + tRNA(CUC) + 9 tRNA(CUG) + 8 tRNA(CUU) + 26 tRNA(GAA) + 7 tRNA(GAC) + 15 tRNA(GAG) + 17 tRNA(GAU) + 11 tRNA(GCA) + 4 tRNA(GCC) + 6 tRNA(GCG) + 5 tRNA(GCU) + 6 tRNA(GGC) + 4 tRNA(GGG) + 13 tRNA(GGU) + 11 tRNA(GUA) + 7 tRNA(GUC) + 10 tRNA(GUG) + 11 tRNA(GUU) + 7 tRNA(UAC) + 20 tRNA(UAU) + 14 tRNA(UCA) + 4 tRNA(UCC) + 4 tRNA(UCG) + 9 tRNA(UCU) + 7 tRNA(UGG) + 25 tRNA(UUA) + 10 tRNA(UUC) + 24 tRNA(UUG) + 17 tRNA(UUU) + 6 tRNA(ACG) + 9 tRNA(AGG) + 6 tRNA(AGU) + 4 tRNA(CCG) + 5 tRNA(CGG) + 4 tRNA(GGA) + 5 tRNA(UGC) + 7 tRNA(UGU) + 3 tRNA(CGA) + YMR313C_peptide  (cytoplasm)
   Genes: Ribosome

11992. biosynthesis of YMR318C Peptide (YMR318C_translation)
   1499 H2O + 777 ATP + 722 GTP + 5 Ala-tRNA(GCA) + 4 Ala-tRNA(GCC) + 10 Ala-tRNA(GCU) + 6 Arg-tRNA(AGA) + 4 Arg-tRNA(CGU) + 6 Asn-tRNA(AAC) + 4 Asn-tRNA(AAU) + 12 Asp-tRNA(GAC) + 8 Asp-tRNA(GAU) + 5 Gln-tRNA(CAA) + 2 Gln-tRNA(CAG) + 22 Glu-tRNA(GAA) + 3 Glu-tRNA(GAG) + 8 Gly-tRNA(GGC) + 3 Gly-tRNA(GGG) + 27 Gly-tRNA(GGU) + 3 His-tRNA(CAC) + 8 His-tRNA(CAU) + 2 Ile-tRNA(AUA) + 8 Ile-tRNA(AUC) + 14 Ile-tRNA(AUU) + 4 Leu-tRNA(CUA) + Leu-tRNA(CUC) + Leu-tRNA(CUG) + 2 Leu-tRNA(CUU) + 8 Leu-tRNA(UUA) + 8 Leu-tRNA(UUG) + 14 Lys-tRNA(AAA) + 16 Lys-tRNA(AAG) + Met1-tRNA(AUG1) + 10 Met2-tRNA(AUG) + 3 Phe-tRNA(UUC) + 8 Phe-tRNA(UUU) + 12 Pro-tRNA(CCA) + Pro-tRNA(CCC) + 4 Pro-tRNA(CCU) + 6 Ser-tRNA(UCA) + 5 Ser-tRNA(UCC) + 3 Ser-tRNA(UCG) + 7 Ser-tRNA(UCU) + 5 Thr-tRNA(ACA) + 5 Thr-tRNA(ACC) + Thr-tRNA(ACU) + 4 Trp-tRNA(UGG) + 9 Tyr-tRNA(UAC) + 8 Tyr-tRNA(UAU) + 2 Val-tRNA(GUA) + 12 Val-tRNA(GUC) + 5 Val-tRNA(GUG) + 13 Val-tRNA(GUU) + Arg-tRNA(AGG) + 4 Cys-tRNA(UGC) + 6 Cys-tRNA(UGU) + Pro-tRNA(CCG) + 5 Ser-tRNA(AGU) + Thr-tRNA(ACG) => 1499 H+ + 1499 phosphate + 777 ADP + 722 GDP + 14 tRNA(AAA) + 6 tRNA(AAC) + 16 tRNA(AAG) + 4 tRNA(AAU) + 5 tRNA(ACA) + 5 tRNA(ACC) + tRNA(ACU) + 6 tRNA(AGA) + 2 tRNA(AUA) + 8 tRNA(AUC) + 10 tRNA(AUG) + tRNA(AUG1) + 14 tRNA(AUU) + 5 tRNA(CAA) + 3 tRNA(CAC) + 2 tRNA(CAG) + 8 tRNA(CAU) + 12 tRNA(CCA) + tRNA(CCC) + 4 tRNA(CCU) + 4 tRNA(CGU) + 4 tRNA(CUA) + tRNA(CUC) + tRNA(CUG) + 2 tRNA(CUU) + 22 tRNA(GAA) + 12 tRNA(GAC) + 3 tRNA(GAG) + 8 tRNA(GAU) + 5 tRNA(GCA) + 4 tRNA(GCC) + 10 tRNA(GCU) + 8 tRNA(GGC) + 3 tRNA(GGG) + 27 tRNA(GGU) + 2 tRNA(GUA) + 12 tRNA(GUC) + 5 tRNA(GUG) + 13 tRNA(GUU) + 9 tRNA(UAC) + 8 tRNA(UAU) + 6 tRNA(UCA) + 5 tRNA(UCC) + 3 tRNA(UCG) + 7 tRNA(UCU) + 4 tRNA(UGG) + 8 tRNA(UUA) + 3 tRNA(UUC) + 8 tRNA(UUG) + 8 tRNA(UUU) + tRNA(ACG) + tRNA(AGG) + 5 tRNA(AGU) + tRNA(CCG) + 4 tRNA(UGC) + 6 tRNA(UGU) + YMR318C_peptide  (cytoplasm)
   Genes: Ribosome

11993. YMR318C folding (YMR318C_folding_cytoplasm)
   YMR318C_peptide => YMR318C_folding  (cytoplasm)

11994. YMR318C Misfolding (YMR318C_misfolding_cytoplasm)
   YMR318C_folding => YMR318C_misfolding  (cytoplasm)

11995. YMR318C refolding (YMR318C_refolding_cytoplasm)
   YMR318C_misfolding => YMR318C_folding  (cytoplasm)

11996. YMR318C complex formation from its foldings (YMR318C_complex_formation_cytoplasm)
   2 YMR318C_folding => YMR318C_complex  (cytoplasm)

11997. YMR318C complex degradation_cytoplasm (YMR318C_complex_degradation_cytoplasm)
   YMR318C_complex => 2 YMR318C_subunit  (cytoplasm)

11998. degradation of YMR318C Peptide (YMR318C_subunit_degradation)
   468 H2O + 468 ATP + YMR318C_subunit => 468 H+ + 468 phosphate + 25 L-glutamate + 11 L-methionine + 19 L-alanine + 7 L-glutamine + 468 ADP + 20 L-aspartate + 38 L-glycine + 11 L-arginine + 10 L-asparagine + 26 L-serine + 10 L-cysteine + 11 L-histidine + 24 L-isoleucine + 18 L-proline + 12 L-threonine + 4 L-tryptophan + 17 L-tyrosine + 24 L-leucine + 30 L-lysine + 11 L-phenylalanine + 32 L-valine  (cytoplasm)
   Genes: Proteasome

11999. YMR318C Misfolding degradation (YMR318C_degradation_misfolding_cytoplasm)
   YMR318C_misfolding => YMR318C_subunit  (cytoplasm)

12000. biosynthesis of YMR319C Peptide (YMR319C_translation)
   2505 H2O + 1399 ATP + 1106 GTP + 13 Ala-tRNA(GCA) + 4 Ala-tRNA(GCC) + 2 Ala-tRNA(GCG) + 12 Ala-tRNA(GCU) + 14 Arg-tRNA(AGA) + 6 Arg-tRNA(CGU) + 10 Asn-tRNA(AAC) + 14 Asn-tRNA(AAU) + 13 Asp-tRNA(GAC) + 19 Asp-tRNA(GAU) + 11 Gln-tRNA(CAA) + 6 Gln-tRNA(CAG) + 28 Glu-tRNA(GAA) + 7 Glu-tRNA(GAG) + Gly-tRNA(GGC) + 6 Gly-tRNA(GGG) + 28 Gly-tRNA(GGU) + His-tRNA(CAC) + 9 His-tRNA(CAU) + 7 Ile-tRNA(AUA) + 14 Ile-tRNA(AUC) + 32 Ile-tRNA(AUU) + 4 Leu-tRNA(CUA) + 2 Leu-tRNA(CUC) + 5 Leu-tRNA(CUG) + 5 Leu-tRNA(CUU) + 9 Leu-tRNA(UUA) + 16 Leu-tRNA(UUG) + 16 Lys-tRNA(AAA) + 7 Lys-tRNA(AAG) + Met1-tRNA(AUG1) + 12 Met2-tRNA(AUG) + 16 Phe-tRNA(UUC) + 12 Phe-tRNA(UUU) + 11 Pro-tRNA(CCA) + Pro-tRNA(CCC) + 7 Pro-tRNA(CCU) + 5 Ser-tRNA(AGC) + 3 Ser-tRNA(UCA) + 5 Ser-tRNA(UCC) + 4 Ser-tRNA(UCG) + 7 Ser-tRNA(UCU) + 15 Thr-tRNA(ACA) + 5 Thr-tRNA(ACC) + 12 Thr-tRNA(ACU) + 16 Trp-tRNA(UGG) + 9 Tyr-tRNA(UAC) + 10 Tyr-tRNA(UAU) + 5 Val-tRNA(GUA) + 5 Val-tRNA(GUC) + 11 Val-tRNA(GUG) + 23 Val-tRNA(GUU) + 7 Arg-tRNA(AGG) + Arg-tRNA(CGC) + 6 Cys-tRNA(UGC) + 3 Cys-tRNA(UGU) + 3 Gly-tRNA(GGA) + 10 Ser-tRNA(AGU) + 4 Thr-tRNA(ACG) + 2 Arg-tRNA(CGA) => 2505 H+ + 2505 phosphate + 1399 ADP + 1106 GDP + 16 tRNA(AAA) + 10 tRNA(AAC) + 7 tRNA(AAG) + 14 tRNA(AAU) + 15 tRNA(ACA) + 5 tRNA(ACC) + 12 tRNA(ACU) + 14 tRNA(AGA) + 5 tRNA(AGC) + 7 tRNA(AUA) + 14 tRNA(AUC) + 12 tRNA(AUG) + tRNA(AUG1) + 32 tRNA(AUU) + 11 tRNA(CAA) + tRNA(CAC) + 6 tRNA(CAG) + 9 tRNA(CAU) + 11 tRNA(CCA) + tRNA(CCC) + 7 tRNA(CCU) + 6 tRNA(CGU) + 4 tRNA(CUA) + 2 tRNA(CUC) + 5 tRNA(CUG) + 5 tRNA(CUU) + 28 tRNA(GAA) + 13 tRNA(GAC) + 7 tRNA(GAG) + 19 tRNA(GAU) + 13 tRNA(GCA) + 4 tRNA(GCC) + 2 tRNA(GCG) + 12 tRNA(GCU) + tRNA(GGC) + 6 tRNA(GGG) + 28 tRNA(GGU) + 5 tRNA(GUA) + 5 tRNA(GUC) + 11 tRNA(GUG) + 23 tRNA(GUU) + 9 tRNA(UAC) + 10 tRNA(UAU) + 3 tRNA(UCA) + 5 tRNA(UCC) + 4 tRNA(UCG) + 7 tRNA(UCU) + 16 tRNA(UGG) + 9 tRNA(UUA) + 16 tRNA(UUC) + 16 tRNA(UUG) + 12 tRNA(UUU) + 4 tRNA(ACG) + 7 tRNA(AGG) + 10 tRNA(AGU) + tRNA(CGC) + 3 tRNA(GGA) + 6 tRNA(UGC) + 3 tRNA(UGU) + 2 tRNA(CGA) + YMR319C_peptide  (cytoplasm)
   Genes: Ribosome

12001. YMR319C folding (YMR319C_folding_cytoplasm)
   YMR319C_peptide => YMR319C_folding  (cytoplasm)

12002. YMR319C Misfolding (YMR319C_misfolding_cytoplasm)
   YMR319C_folding => YMR319C_misfolding  (cytoplasm)

12003. YMR319C refolding (YMR319C_refolding_cytoplasm)
   YMR319C_misfolding => YMR319C_folding  (cytoplasm)

12004. YMR319C complex formation from its foldings (YMR319C_complex_formation_cytoplasm)
   YMR319C_folding => YMR319C_complex  (cytoplasm)

12005. YMR319C complex degradation_cytoplasm (YMR319C_complex_degradation_cytoplasm)
   YMR319C_complex => YMR319C_subunit  (cytoplasm)

12006. degradation of YMR319C Peptide (YMR319C_subunit_degradation)
   717 H2O + 717 ATP + YMR319C_subunit => 717 H+ + 717 phosphate + 35 L-glutamate + 13 L-methionine + 31 L-alanine + 17 L-glutamine + 717 ADP + 32 L-aspartate + 38 L-glycine + 30 L-arginine + 24 L-asparagine + 34 L-serine + 9 L-cysteine + 10 L-histidine + 53 L-isoleucine + 19 L-proline + 36 L-threonine + 16 L-tryptophan + 19 L-tyrosine + 41 L-leucine + 23 L-lysine + 28 L-phenylalanine + 44 L-valine  (cytoplasm)
   Genes: Proteasome

12007. YMR319C Misfolding degradation (YMR319C_degradation_misfolding_cytoplasm)
   YMR319C_misfolding => YMR319C_subunit  (cytoplasm)

12008. biosynthesis of YNL003C Peptide (YNL003C_translation)
   1179 H2O + 609 ATP + 570 GTP + 6 Ala-tRNA(GCA) + 3 Ala-tRNA(GCC) + 3 Ala-tRNA(GCG) + 12 Ala-tRNA(GCU) + 5 Arg-tRNA(AGA) + Arg-tRNA(CGU) + Asn-tRNA(AAC) + 7 Asn-tRNA(AAU) + 2 Asp-tRNA(GAC) + 4 Asp-tRNA(GAU) + 6 Gln-tRNA(CAA) + 4 Gln-tRNA(CAG) + 7 Glu-tRNA(GAA) + 4 Glu-tRNA(GAG) + 4 Gly-tRNA(GGC) + 4 Gly-tRNA(GGG) + 11 Gly-tRNA(GGU) + 2 His-tRNA(CAC) + His-tRNA(CAU) + 4 Ile-tRNA(AUA) + 5 Ile-tRNA(AUC) + 11 Ile-tRNA(AUU) + 4 Leu-tRNA(CUA) + Leu-tRNA(CUC) + 8 Leu-tRNA(CUU) + 7 Leu-tRNA(UUA) + 5 Leu-tRNA(UUG) + 12 Lys-tRNA(AAA) + 4 Lys-tRNA(AAG) + Met1-tRNA(AUG1) + 7 Met2-tRNA(AUG) + 7 Phe-tRNA(UUC) + 8 Phe-tRNA(UUU) + 5 Pro-tRNA(CCA) + 2 Pro-tRNA(CCC) + 3 Pro-tRNA(CCU) + 3 Ser-tRNA(AGC) + 5 Ser-tRNA(UCA) + 4 Ser-tRNA(UCC) + 3 Ser-tRNA(UCG) + 7 Ser-tRNA(UCU) + 6 Thr-tRNA(ACA) + 7 Thr-tRNA(ACC) + 5 Thr-tRNA(ACU) + 5 Trp-tRNA(UGG) + 4 Tyr-tRNA(UAC) + 7 Tyr-tRNA(UAU) + 3 Val-tRNA(GUA) + Val-tRNA(GUC) + 2 Val-tRNA(GUG) + 8 Val-tRNA(GUU) + 5 Arg-tRNA(AGG) + Arg-tRNA(CGG) + Cys-tRNA(UGC) + 3 Cys-tRNA(UGU) + 8 Gly-tRNA(GGA) + Pro-tRNA(CCG) + 6 Ser-tRNA(AGU) + 6 Thr-tRNA(ACG) + 2 Arg-tRNA(CGA) => 1179 H+ + 1179 phosphate + 609 ADP + 570 GDP + 12 tRNA(AAA) + tRNA(AAC) + 4 tRNA(AAG) + 7 tRNA(AAU) + 6 tRNA(ACA) + 7 tRNA(ACC) + 5 tRNA(ACU) + 5 tRNA(AGA) + 3 tRNA(AGC) + 4 tRNA(AUA) + 5 tRNA(AUC) + 7 tRNA(AUG) + tRNA(AUG1) + 11 tRNA(AUU) + 6 tRNA(CAA) + 2 tRNA(CAC) + 4 tRNA(CAG) + tRNA(CAU) + 5 tRNA(CCA) + 2 tRNA(CCC) + 3 tRNA(CCU) + tRNA(CGU) + 4 tRNA(CUA) + tRNA(CUC) + 8 tRNA(CUU) + 7 tRNA(GAA) + 2 tRNA(GAC) + 4 tRNA(GAG) + 4 tRNA(GAU) + 6 tRNA(GCA) + 3 tRNA(GCC) + 3 tRNA(GCG) + 12 tRNA(GCU) + 4 tRNA(GGC) + 4 tRNA(GGG) + 11 tRNA(GGU) + 3 tRNA(GUA) + tRNA(GUC) + 2 tRNA(GUG) + 8 tRNA(GUU) + 4 tRNA(UAC) + 7 tRNA(UAU) + 5 tRNA(UCA) + 4 tRNA(UCC) + 3 tRNA(UCG) + 7 tRNA(UCU) + 5 tRNA(UGG) + 7 tRNA(UUA) + 7 tRNA(UUC) + 5 tRNA(UUG) + 8 tRNA(UUU) + 6 tRNA(ACG) + 5 tRNA(AGG) + 6 tRNA(AGU) + tRNA(CCG) + tRNA(CGG) + 8 tRNA(GGA) + tRNA(UGC) + 3 tRNA(UGU) + 2 tRNA(CGA) + YNL003C_peptide  (cytoplasm)
   Genes: Ribosome

12009. biosynthesis of YNL009W Peptide (YNL009W_translation)
   1748 H2O + 906 ATP + 842 GTP + 10 Ala-tRNA(GCA) + 6 Ala-tRNA(GCC) + 8 Ala-tRNA(GCU) + 10 Arg-tRNA(AGA) + 4 Arg-tRNA(CGU) + 6 Asn-tRNA(AAC) + 12 Asn-tRNA(AAU) + 9 Asp-tRNA(GAC) + 22 Asp-tRNA(GAU) + 9 Gln-tRNA(CAA) + 6 Gln-tRNA(CAG) + 17 Glu-tRNA(GAA) + 7 Glu-tRNA(GAG) + 6 Gly-tRNA(GGC) + 5 Gly-tRNA(GGG) + 9 Gly-tRNA(GGU) + His-tRNA(CAC) + 6 His-tRNA(CAU) + 12 Ile-tRNA(AUA) + 10 Ile-tRNA(AUC) + 14 Ile-tRNA(AUU) + 8 Leu-tRNA(CUA) + 2 Leu-tRNA(CUC) + Leu-tRNA(CUG) + 6 Leu-tRNA(CUU) + 11 Leu-tRNA(UUA) + 7 Leu-tRNA(UUG) + 34 Lys-tRNA(AAA) + 13 Lys-tRNA(AAG) + Met1-tRNA(AUG1) + 14 Met2-tRNA(AUG) + 6 Phe-tRNA(UUC) + 15 Phe-tRNA(UUU) + 3 Pro-tRNA(CCA) + 3 Pro-tRNA(CCC) + 5 Pro-tRNA(CCU) + 3 Ser-tRNA(AGC) + 8 Ser-tRNA(UCA) + 4 Ser-tRNA(UCC) + 5 Ser-tRNA(UCU) + 13 Thr-tRNA(ACA) + 5 Thr-tRNA(ACC) + 7 Thr-tRNA(ACU) + 4 Trp-tRNA(UGG) + 2 Tyr-tRNA(UAC) + 10 Tyr-tRNA(UAU) + 4 Val-tRNA(GUA) + 3 Val-tRNA(GUC) + 5 Val-tRNA(GUG) + 8 Val-tRNA(GUU) + 5 Arg-tRNA(AGG) + Cys-tRNA(UGC) + Cys-tRNA(UGU) + 7 Gly-tRNA(GGA) + Pro-tRNA(CCG) + 2 Ser-tRNA(AGU) + 4 Thr-tRNA(ACG) => 1748 H+ + 1748 phosphate + 906 ADP + 842 GDP + 34 tRNA(AAA) + 6 tRNA(AAC) + 13 tRNA(AAG) + 12 tRNA(AAU) + 13 tRNA(ACA) + 5 tRNA(ACC) + 7 tRNA(ACU) + 10 tRNA(AGA) + 3 tRNA(AGC) + 12 tRNA(AUA) + 10 tRNA(AUC) + 14 tRNA(AUG) + tRNA(AUG1) + 14 tRNA(AUU) + 9 tRNA(CAA) + tRNA(CAC) + 6 tRNA(CAG) + 6 tRNA(CAU) + 3 tRNA(CCA) + 3 tRNA(CCC) + 5 tRNA(CCU) + 4 tRNA(CGU) + 8 tRNA(CUA) + 2 tRNA(CUC) + tRNA(CUG) + 6 tRNA(CUU) + 17 tRNA(GAA) + 9 tRNA(GAC) + 7 tRNA(GAG) + 22 tRNA(GAU) + 10 tRNA(GCA) + 6 tRNA(GCC) + 8 tRNA(GCU) + 6 tRNA(GGC) + 5 tRNA(GGG) + 9 tRNA(GGU) + 4 tRNA(GUA) + 3 tRNA(GUC) + 5 tRNA(GUG) + 8 tRNA(GUU) + 2 tRNA(UAC) + 10 tRNA(UAU) + 8 tRNA(UCA) + 4 tRNA(UCC) + 5 tRNA(UCU) + 4 tRNA(UGG) + 11 tRNA(UUA) + 6 tRNA(UUC) + 7 tRNA(UUG) + 15 tRNA(UUU) + 4 tRNA(ACG) + 5 tRNA(AGG) + 2 tRNA(AGU) + tRNA(CCG) + 7 tRNA(GGA) + tRNA(UGC) + tRNA(UGU) + YNL009W_peptide  (cytoplasm)
   Genes: Ribosome

12010. biosynthesis of YNL029C Peptide (YNL029C_translation)
   2149 H2O + 1103 ATP + 1046 GTP + 5 Ala-tRNA(GCA) + 7 Ala-tRNA(GCC) + 5 Ala-tRNA(GCG) + 3 Ala-tRNA(GCU) + 10 Arg-tRNA(AGA) + 3 Arg-tRNA(CGU) + 10 Asn-tRNA(AAC) + 23 Asn-tRNA(AAU) + 18 Asp-tRNA(GAC) + 20 Asp-tRNA(GAU) + 5 Gln-tRNA(CAA) + 11 Gln-tRNA(CAG) + 20 Glu-tRNA(GAA) + 20 Glu-tRNA(GAG) + 5 Gly-tRNA(GGC) + 5 Gly-tRNA(GGG) + 4 Gly-tRNA(GGU) + 9 His-tRNA(CAC) + 8 His-tRNA(CAU) + 13 Ile-tRNA(AUA) + 14 Ile-tRNA(AUC) + 9 Ile-tRNA(AUU) + 9 Leu-tRNA(CUA) + 2 Leu-tRNA(CUC) + 5 Leu-tRNA(CUG) + 8 Leu-tRNA(CUU) + 6 Leu-tRNA(UUA) + 12 Leu-tRNA(UUG) + 14 Lys-tRNA(AAA) + 19 Lys-tRNA(AAG) + Met1-tRNA(AUG1) + 10 Met2-tRNA(AUG) + 16 Phe-tRNA(UUC) + 25 Phe-tRNA(UUU) + 4 Pro-tRNA(CCA) + 6 Pro-tRNA(CCC) + 2 Pro-tRNA(CCU) + 3 Ser-tRNA(AGC) + 4 Ser-tRNA(UCA) + 7 Ser-tRNA(UCC) + 4 Ser-tRNA(UCG) + 4 Ser-tRNA(UCU) + 5 Thr-tRNA(ACA) + 2 Thr-tRNA(ACC) + 7 Thr-tRNA(ACU) + 11 Trp-tRNA(UGG) + 11 Tyr-tRNA(UAC) + 15 Tyr-tRNA(UAU) + 10 Val-tRNA(GUA) + 4 Val-tRNA(GUC) + 6 Val-tRNA(GUG) + 5 Val-tRNA(GUU) + 8 Arg-tRNA(AGG) + 2 Arg-tRNA(CGC) + 3 Arg-tRNA(CGG) + 7 Cys-tRNA(UGC) + 6 Cys-tRNA(UGU) + 13 Gly-tRNA(GGA) + 4 Pro-tRNA(CCG) + 7 Ser-tRNA(AGU) + 7 Thr-tRNA(ACG) + Arg-tRNA(CGA) => 2149 H+ + 2149 phosphate + 1103 ADP + 1046 GDP + 14 tRNA(AAA) + 10 tRNA(AAC) + 19 tRNA(AAG) + 23 tRNA(AAU) + 5 tRNA(ACA) + 2 tRNA(ACC) + 7 tRNA(ACU) + 10 tRNA(AGA) + 3 tRNA(AGC) + 13 tRNA(AUA) + 14 tRNA(AUC) + 10 tRNA(AUG) + tRNA(AUG1) + 9 tRNA(AUU) + 5 tRNA(CAA) + 9 tRNA(CAC) + 11 tRNA(CAG) + 8 tRNA(CAU) + 4 tRNA(CCA) + 6 tRNA(CCC) + 2 tRNA(CCU) + 3 tRNA(CGU) + 9 tRNA(CUA) + 2 tRNA(CUC) + 5 tRNA(CUG) + 8 tRNA(CUU) + 20 tRNA(GAA) + 18 tRNA(GAC) + 20 tRNA(GAG) + 20 tRNA(GAU) + 5 tRNA(GCA) + 7 tRNA(GCC) + 5 tRNA(GCG) + 3 tRNA(GCU) + 5 tRNA(GGC) + 5 tRNA(GGG) + 4 tRNA(GGU) + 10 tRNA(GUA) + 4 tRNA(GUC) + 6 tRNA(GUG) + 5 tRNA(GUU) + 11 tRNA(UAC) + 15 tRNA(UAU) + 4 tRNA(UCA) + 7 tRNA(UCC) + 4 tRNA(UCG) + 4 tRNA(UCU) + 11 tRNA(UGG) + 6 tRNA(UUA) + 16 tRNA(UUC) + 12 tRNA(UUG) + 25 tRNA(UUU) + 7 tRNA(ACG) + 8 tRNA(AGG) + 7 tRNA(AGU) + 4 tRNA(CCG) + 2 tRNA(CGC) + 3 tRNA(CGG) + 13 tRNA(GGA) + 7 tRNA(UGC) + 6 tRNA(UGU) + tRNA(CGA) + YNL029C_peptide  (cytoplasm)
   Genes: Ribosome